One subsystem of 1952582.0 (lanl/friendlyNets), a genome-scale metabolic model of Porphyromonadaceae bacterium UBA4702: 7 reactions and 6 genes.
The model file names no subsystems; reactions are grouped by the subsystem or pathway that their identifiers have in BiGG, VMH, KEGG or MetaCyc, so a group may be only a fragment of its pathway.

- Ala-Ala + UDP-N-acetylmuramoyl-L-alanyl-gamma-D-glutamyl-L-lysine + ATP => ADP + Phosphate + H+ + UDPMurAc(oyl-L-Ala-D-gamma-Glu-L-Lys-D-Ala-D-Ala) in the cytosol. UDP-N-acetylmuramoyl-L-alanyl-D-glutamyl-L-lysine:alanyl-D-alanine (EC 6.3.2.10), encoded by MCI5626563.1 or MCI5627857.1.
- Undecaprenylphosphate + UDPMurAc(oyl-L-Ala-D-gamma-Glu-L-Lys-D-Ala-D-Ala) <=> MurAc(oyl-L-Ala-D-gamma-Glu-L-Lys-D-Ala-D-Ala)-diphospho- undecaprenol + UMP in the cytosol. UDPMurAc(oyl-L-Ala-D-gamma-Glu-L-Lys-D-Ala-D-Ala):undecaprenyl-phosphate phospho-N-acetylmuramoyl-pentapeptide-transferase (EC 2.7.8.13), encoded by MCI5627143.1.
- UDP-N-acetylmuramoyl-L-alanyl-D-glutamyl-6-carboxy-L-lysyl-D-alanyl- D-alanine + Undecaprenylphosphate <=> UMP + Undecaprenyl-diphospho-N-acetylmuramoyl-L-alanyl-D-glutamyl-meso-2-6-diaminopimeloyl-D-alanyl-D-alanine in the cytosol. UDP-N-acetylmuramoyl-L-alanyl-gamma-D-glutamyl-meso-2,6-diaminopimeloyl-D-alanyl-D-alanine:undecaprenyl-phosphate phospho-N-acetylmuramoyl-pentapeptide-transferase (EC 2.7.8.13), encoded by MCI5627143.1.
- UDP-N-acetylglucosamine + Undecaprenyl-diphospho-N-acetylmuramoyl-L-alanyl-D-glutamyl-meso-2-6-diaminopimeloyl-D-alanyl-D-alanine <=> UDP + Undecaprenyl-diphospho-N-acetylmuramoyl--N-acetylglucosamine-L-ala-D-glu-meso-2-6-diaminopimeloyl-D-ala-D-ala in the cytosol. UDP-N-acetyl-D-glucosamine:undecaprenyl-diphospho-N-acetylmuramoyl-L-alanyl-gamma-D-glutamyl-meso-2,6-diaminopimeloyl-D-alanyl-D-alanine 4-beta-N-acetylglucosaminlytransferase (EC 2.4.1.227), encoded by MCI5627140.1.
- UDP-N-acetylglucosamine + MurAc(oyl-L-Ala-D-gamma-Glu-L-Lys-D-Ala-D-Ala)-diphospho- undecaprenol <=> UDP + Undecaprenyl-diphospho-N-acetylmuramoyl-(N-acetylglucosamine)-L-alanyl-gamma-D-glutamyl-L-lysyl-D-alanyl-D-alanine in the cytosol. UDP-N-acetyl-D-glucosamine:N-acetyl-alpha-D-muramyl(oyl-L-Ala-gamma-D-Glu-L-Lys-D-Ala-D-Ala)-diphosphoundecaprenol 4-beta-N-acetylglucosaminlytransferase (EC 2.4.1.227), encoded by MCI5627140.1.
- Undecaprenyl-diphospho-N-acetylmuramoyl-(N-acetylglucosamine)-L-alanyl-gamma-D-glutamyl-L-lysyl-D-alanyl-D-alanine + ATP + NH3 => Undecaprenyl-diphospho-N-acetylmuramoyl-(N-acetylglucosamine)-L-alanyl-D-isoglutaminyl-L-lysyl-D-alanyl-D-alanine + ADP + Phosphate + H+ in the cytosol. Undecaprenyl-diphospho-N-acetylmuramoyl-(N-acetylglucosamine)-L-alanyl-gamma-D-glutamyl-L-lysyl-D-alanyl-D-alanine:ammonia ligase (ADP-forming) (EC 6.3.5.-), encoded by MCI5626646.1.
- Bactoprenyl diphosphate + H2O => Phosphate + 2 H+ + Undecaprenylphosphate in the cytosol. Undecaprenyl-diphosphate phosphohydrolase (EC 3.6.1.27), encoded by MCI5626567.1.

Subsystem: Peptidoglycan biosynthesis